Cardiolipin Biosynthesis CL(i-12:0/14:0/i-14:0/a-21:0) (SMP0310208, PW315865)

Organism: Mus musculus
Category: Metabolite Pathway / Metabolic
Propagated by homology from PW232876

Description
Cardiolipin (CL) is an important component of the inner mitochondrial membrane where it constitutes about 20% of the total lipid composition. It is essential for the optimal function of numerous enzymes that are involved in mitochondrial energy metabolism (Wikipedia). Cardiolipin biosynthesis occurs mainly in the mitochondria, but there also exists an alternative synthesis route for CDP-diacylglycerol that takes place in the endoplasmic reticulum. This second route may supplement this pathway. All membrane-localized enzymes are coloured dark green in the image. First, dihydroxyacetone phosphate (or glycerone phosphate) from glycolysis is used by the cytosolic enzyme glycerol-3-phosphate dehydrogenase [NAD(+)] to synthesize sn-glycerol 3-phosphate. Second, the mitochondrial outer membrane enzyme glycerol-3-phosphate acyltransferase esterifies an acyl-group to the sn-1 position of sn-glycerol 3-phosphate to form 1-acyl-sn-glycerol 3-phosphate (lysophosphatidic acid or LPA). Third, the enzyme 1-acyl-sn-glycerol-3-phosphate acyltransferase converts LPA into phosphatidic acid (PA or 1,2-diacyl-sn-glycerol 3-phosphate) by esterifying an acyl-group to the sn-2 position of the glycerol backbone. PA is then transferred to the inner mitochondrial membrane to continue cardiolipin synthesis. Fourth, magnesium-dependent phosphatidate cytidylyltransferase catalyzes the conversion of PA into CDP-diacylglycerol. Fifth, CDP-diacylglycerol--glycerol-3-phosphate 3-phosphatidyltransferase synthesizes phosphatidylglycerophosphate (PGP). Sixth, phosphatidylglycerophosphatase and protein-tyrosine phosphatase dephosphorylates PGP to form phosphatidylglycerol (PG). Last, cardiolipin synthase catalyzes the synthesis of cardiolipin by transferring a phosphatidyl group from a second CDP-diacylglycerol to PG. It requires a divalent metal cation cofactor.

Reactions among these elements
1. Dihydroxyacetone phosphate + NADH => Glycerol 3-phosphate + NAD; catalyst: Glycerol-3-phosphate dehydrogenase [NAD(+)], cytoplasmic (Gpd1)
2. Isododecanoyl-CoA + Glycerol 3-phosphate => Coenzyme A + LysoPA(i-12:0/0:0); catalyst: Glycerol-3-phosphate acyltransferase

Proteins
Glycerol-3-phosphate dehydrogenase [NAD(+)], cytoplasmic (Gpd1, P13707); Glycerol-3-phosphate dehydrogenase [NAD(+)], cytoplasmic (Gpd1, Q5DTS5); 1-Acyl-sn-glycerol-3-phosphate acyltransferase epsilon (Agpat5, Q9D1E8); 1-acyl-sn-glycerol-3-phosphate acyltransferase epsilon (Agpat5, Q8CGN6); Phosphatidate cytidylyltransferase 2 (Cds2, Q99L43); Phosphatidate cytidylyltransferase 2 (Cds2, Q6NSU1); CDP-diacylglycerol--glycerol-3-phosphate 3-phosphatidyltransferase, mitochondrial (Pgs1, Q8BHF7); CDP-diacylglycerol--glycerol-3-phosphate 3-phosphatidyltransferase, mitochondrial (Pgs1, Q8R4R7); Phosphatidylglycerophosphatase and protein-tyrosine phosphatase 1 (Ptpmt1, Q66GT5); Phosphatidylglycerophosphatase and protein-tyrosine phosphatase 1 (Ptpmt1, Q9D622); Glycerol-3-phosphate acyltransferase; Cardiolipin synthase

Genes in the diagram
Gpam, Crls1

Metabolites
CDP-DG(i-14:0/a-21:0); Coenzyme A; Cytidine monophosphate; Cytidine triphosphate; Dihydroxyacetone phosphate; Glycerol 3-phosphate; Hydrogen Ion; Isododecanoyl-CoA; LysoPA(i-12:0/0:0); NAD; NADH; PG(16:0/16:0); Phosphate; Pyrophosphate; Tetradecanoyl-CoA ; Water

References
PMID 3027100, PMID 3755721, PMID 3015943, PMID 1721057, PMID 16682971, PMID 16141072